One subsystem of 1089544.3 (emmamglass/ProbioticsAndWomensHealth), a genome-scale metabolic model of Amycolatopsis benzoatilytica AK 16/65: 3 reactions and 2 genes.
The model file names no subsystems; reactions are grouped by the subsystem or pathway that their identifiers have in BiGG, VMH, KEGG or MetaCyc, so a group may be only a fragment of its pathway.
The model names genes by KEGG entries, such as amyc:CU254_08515. These are probably homologs, not this organism's own genes.

1. ATP:lipoate adenylyltransferase, EC 2.7.7.63
   (R)-Lipoic acid + ATP -> PPi + Lipoyl-AMP  (cytosol)
   Genes: amyc:CU254_08515

2. rxn07585, EC 2.7.7.63
   Lipoyl-AMP + Apoprotein <-> AMP + 2 H+ + Protein N6-(lipoyl)lysine  (cytosol)
   Genes: amyc:CU254_08515

3. octanoyl-[acp]:protein N6-octanoyltransferase, EC 2.3.1.181
   Apoprotein + Octanoyl-ACP <-> Protein N6-(octanoyl)lysine + H+ + ACP  (cytosol)
   Genes: amyc:CU254_08735

Genes: amyc:CU254_08515, amyc:CU254_08735

Subsystem: Lipoic acid metabolism